Pyruvate metabolism in Gardnerella vaginalis JCP8151B
Subsystem of 1261068.4 (emmamglass/bacterialvaginosis_interactions), a genome-scale metabolic model of Gardnerella vaginalis JCP8151B. It holds 4 reactions and 4 genes.
The model file names no subsystems; reactions are grouped by the subsystem or pathway that their identifiers have in BiGG, VMH, KEGG or MetaCyc, so a group may be only a fragment of its pathway.
The model names genes by KEGG entries, such as gvg:HMPREF0421_20976. These are probably homologs, not this organism's own genes.

1. NTP:pyruvate O2-phosphotransferase (rxn01667_c), EC 2.7.1.40
   NTP + Pyruvate <=> NDP + Phosphoenolpyruvate + H+  (cytosol)
   Genes: gvg:HMPREF0421_20976

2. Phosphoenolpyruvate Carboxylase (rxn32421_c), EC 4.1.1.31
   Phosphoenolpyruvate + H2O + CO2 <=> Oxaloacetate + Phosphate + H+  (cytosol)
   Genes: gvh:HMPREF9231_0029

3. Glyoxalase Ii (rxn33079_c), EC 3.1.2.6
   (R)-S-Lactoylglutathione + H2O <=> GSH + D-Lactate + H+  (cytosol)
   Genes: ptt:VY86_02615

4. Pyruvate Formate Lyase (rxn34258_c), EC 2.3.1.54
   CoA + Pyruvate <=> Acetyl-CoA + Formate  (cytosol)
   Genes: gvg:HMPREF0421_20633